# Fatty acid metabolism - Corynebacterium silvaticum
KEGG pathway csil01212
Organism: Corynebacterium silvaticum (Prokaryotes > Bacteria > Actinomycetota > Corynebacterium)
Genes are placed on KEGG's reference pathway by orthology. The organism may not use every step.
Class: Pathway map

[Fatty acid biosynthesis, elongation (module M00083, complete in this genome)]
1) Acetyl-[acyl-carrier protein] + Malonyl-[acyl-carrier protein] => Acetoacetyl-[acp]. Acetyl-[acyl-carrier protein] + Malonyl-[acyl-carrier protein] <=> Acetoacetyl-[acp] + CO2 + Acyl-carrier protein (R04355, EC 2.3.1.-). Catalysed by fatty acid synthase, bacteria type: CBE74_09365.
2) Acetoacetyl-[acp] => (3R)-3-Hydroxybutanoyl-[acyl-carrier protein]. (3R)-3-Hydroxybutanoyl-[acyl-carrier protein] + NADP+ <=> Acetoacetyl-[acp] + NADPH + H+ (R04533, EC 2.3.1.-). Catalysed by fatty acid synthase, bacteria type: CBE74_09365.
3) (3R)-3-Hydroxybutanoyl-[acyl-carrier protein] => But-2-enoyl-[acyl-carrier protein]. (3R)-3-Hydroxybutanoyl-[acyl-carrier protein] <=> But-2-enoyl-[acyl-carrier protein] + H2O (R04428, EC 2.3.1.-). Catalysed by fatty acid synthase, bacteria type: CBE74_09365.
4) But-2-enoyl-[acyl-carrier protein] => Butyryl-[acp]. Butyryl-[acp] + NAD+ <=> But-2-enoyl-[acyl-carrier protein] + NADH + H+ (R04429, EC 2.3.1.-). Catalysed by fatty acid synthase, bacteria type: CBE74_09365.
5) Butyryl-[acp] + Malonyl-[acyl-carrier protein] => 3-Oxohexanoyl-[acp]. Butyryl-[acp] + Malonyl-[acyl-carrier protein] <=> 3-Oxohexanoyl-[acp] + CO2 + Acyl-carrier protein (R04952, EC 2.3.1.-). Catalysed by fatty acid synthase, bacteria type: CBE74_09365.
6) 3-Oxohexanoyl-[acp] => (3R)-3-Hydroxyhexanoyl-[acyl-carrier protein]. (3R)-3-Hydroxyhexanoyl-[acyl-carrier protein] + NADP+ <=> 3-Oxohexanoyl-[acp] + NADPH + H+ (R04953, EC 2.3.1.-). Catalysed by fatty acid synthase, bacteria type: CBE74_09365.
7) (3R)-3-Hydroxyhexanoyl-[acyl-carrier protein] => trans-Hex-2-enoyl-[acp]. (3R)-3-Hydroxyhexanoyl-[acyl-carrier protein] <=> trans-Hex-2-enoyl-[acp] + H2O (R04954, EC 2.3.1.-). Catalysed by fatty acid synthase, bacteria type: CBE74_09365.
8) trans-Hex-2-enoyl-[acp] => Hexanoyl-[acp]. Hexanoyl-[acp] + NAD+ <=> trans-Hex-2-enoyl-[acp] + NADH + H+ (R04955, EC 2.3.1.-). Catalysed by fatty acid synthase, bacteria type: CBE74_09365.
9) Hexanoyl-[acp] + Malonyl-[acyl-carrier protein] => 3-Oxooctanoyl-[acp]. Hexanoyl-[acp] + Malonyl-[acyl-carrier protein] <=> 3-Oxooctanoyl-[acp] + CO2 + Acyl-carrier protein (R04957, EC 2.3.1.-). Catalysed by fatty acid synthase, bacteria type: CBE74_09365.
10) 3-Oxooctanoyl-[acp] => (3R)-3-Hydroxyoctanoyl-[acyl-carrier protein]. (3R)-3-Hydroxyoctanoyl-[acyl-carrier protein] + NADP+ <=> 3-Oxooctanoyl-[acp] + NADPH + H+ (R04536, EC 2.3.1.-). Catalysed by fatty acid synthase, bacteria type: CBE74_09365.
11) (3R)-3-Hydroxyoctanoyl-[acyl-carrier protein] => trans-Oct-2-enoyl-[acp]. (3R)-3-Hydroxyoctanoyl-[acyl-carrier protein] <=> trans-Oct-2-enoyl-[acp] + H2O (R04537, EC 2.3.1.-). Catalysed by fatty acid synthase, bacteria type: CBE74_09365.
12) trans-Oct-2-enoyl-[acp] => Octanoyl-[acp]. Octanoyl-[acp] + NAD+ <=> trans-Oct-2-enoyl-[acp] + NADH + H+ (R04958, EC 2.3.1.-). Catalysed by fatty acid synthase, bacteria type: CBE74_09365.
13) Octanoyl-[acp] + Malonyl-[acyl-carrier protein] => 3-Oxodecanoyl-[acp]. Octanoyl-[acp] + Malonyl-[acyl-carrier protein] <=> 3-Oxodecanoyl-[acp] + CO2 + Acyl-carrier protein (R04960, EC 2.3.1.-). Catalysed by fatty acid synthase, bacteria type: CBE74_09365.
14) 3-Oxodecanoyl-[acp] => (3R)-3-Hydroxydecanoyl-[acyl-carrier protein]. (3R)-3-Hydroxydecanoyl-[acyl-carrier protein] + NADP+ <=> 3-Oxodecanoyl-[acp] + NADPH (R04534, EC 2.3.1.-). Catalysed by fatty acid synthase, bacteria type: CBE74_09365.
15) (3R)-3-Hydroxydecanoyl-[acyl-carrier protein] => trans-Dec-2-enoyl-[acp]. (3R)-3-Hydroxydecanoyl-[acyl-carrier protein] <=> trans-Dec-2-enoyl-[acp] + H2O (R04535, EC 2.3.1.-). Catalysed by fatty acid synthase, bacteria type: CBE74_09365.
16) trans-Dec-2-enoyl-[acp] => Decanoyl-[acp]. Decanoyl-[acp] + NAD+ <=> trans-Dec-2-enoyl-[acp] + NADH + H+ (R04961, EC 2.3.1.-). Catalysed by fatty acid synthase, bacteria type: CBE74_09365.
17) Decanoyl-[acp] + Malonyl-[acyl-carrier protein] => 3-Oxododecanoyl-[acp]. Decanoyl-[acp] + Malonyl-[acyl-carrier protein] <=> 3-Oxododecanoyl-[acp] + CO2 + Acyl-carrier protein (R04963, EC 2.3.1.-). Catalysed by fatty acid synthase, bacteria type: CBE74_09365.
18) 3-Oxododecanoyl-[acp] => (3R)-3-Hydroxydodecanoyl-[acyl-carrier protein]. (3R)-3-Hydroxydodecanoyl-[acyl-carrier protein] + NADP+ <=> 3-Oxododecanoyl-[acp] + NADPH + H+ (R04964, EC 2.3.1.-). Catalysed by fatty acid synthase, bacteria type: CBE74_09365.
19) (3R)-3-Hydroxydodecanoyl-[acyl-carrier protein] => trans-Dodec-2-enoyl-[acp]. (3R)-3-Hydroxydodecanoyl-[acyl-carrier protein] <=> trans-Dodec-2-enoyl-[acp] + H2O (R04965, EC 2.3.1.-). Catalysed by fatty acid synthase, bacteria type: CBE74_09365.
20) trans-Dodec-2-enoyl-[acp] => Dodecanoyl-[acyl-carrier protein]. Dodecanoyl-[acyl-carrier protein] + NAD+ <=> trans-Dodec-2-enoyl-[acp] + NADH + H+ (R04724, EC 2.3.1.-). Catalysed by fatty acid synthase, bacteria type: CBE74_09365.
21) Dodecanoyl-[acyl-carrier protein] + Malonyl-[acyl-carrier protein] => 3-Oxotetradecanoyl-[acp]. Dodecanoyl-[acyl-carrier protein] + Malonyl-[acyl-carrier protein] <=> 3-Oxotetradecanoyl-[acp] + CO2 + Acyl-carrier protein (R04726, EC 2.3.1.-). Catalysed by fatty acid synthase, bacteria type: CBE74_09365.
22) 3-Oxotetradecanoyl-[acp] => (3R)-3-Hydroxytetradecanoyl-[acyl-carrier protein]. (3R)-3-Hydroxytetradecanoyl-[acyl-carrier protein] + NADP+ <=> 3-Oxotetradecanoyl-[acp] + NADPH + H+ (R04566, EC 2.3.1.-). Catalysed by fatty acid synthase, bacteria type: CBE74_09365.
23) (3R)-3-Hydroxytetradecanoyl-[acyl-carrier protein] => trans-Tetradec-2-enoyl-[acp]. (3R)-3-Hydroxytetradecanoyl-[acyl-carrier protein] <=> trans-Tetradec-2-enoyl-[acp] + H2O (R04568, EC 2.3.1.-). Catalysed by fatty acid synthase, bacteria type: CBE74_09365.
24) trans-Tetradec-2-enoyl-[acp] => Tetradecanoyl-[acp]. Tetradecanoyl-[acp] + NAD+ <=> trans-Tetradec-2-enoyl-[acp] + NADH + H+ (R04966, EC 2.3.1.-). Catalysed by fatty acid synthase, bacteria type: CBE74_09365.
25) Tetradecanoyl-[acp] + Malonyl-[acyl-carrier protein] => 3-Oxohexadecanoyl-[acp]. Tetradecanoyl-[acp] + Malonyl-[acyl-carrier protein] <=> 3-Oxohexadecanoyl-[acp] + CO2 + Acyl-carrier protein (R04968, EC 2.3.1.-). Catalysed by fatty acid synthase, bacteria type: CBE74_09365.
26) 3-Oxohexadecanoyl-[acp] => (3R)-3-Hydroxypalmitoyl-[acyl-carrier protein]. (3R)-3-Hydroxypalmitoyl-[acyl-carrier protein] + NADP+ <=> 3-Oxohexadecanoyl-[acp] + NADPH + H+ (R04543, EC 2.3.1.-). Catalysed by fatty acid synthase, bacteria type: CBE74_09365.
27) (3R)-3-Hydroxypalmitoyl-[acyl-carrier protein] => trans-Hexadec-2-enoyl-[acp]. (3R)-3-Hydroxypalmitoyl-[acyl-carrier protein] <=> trans-Hexadec-2-enoyl-[acp] + H2O (R04544, EC 2.3.1.-). Catalysed by fatty acid synthase, bacteria type: CBE74_09365.
28) trans-Hexadec-2-enoyl-[acp] => Hexadecanoyl-[acp]. Hexadecanoyl-[acp] + NAD+ <=> trans-Hexadec-2-enoyl-[acp] + NADH + H+ (R04969, EC 2.3.1.-). Catalysed by fatty acid synthase, bacteria type: CBE74_09365.

[Fatty acid biosynthesis, initiation (module M00082, partly present)]
1) Acetyl-CoA => Malonyl-CoA. ATP + Acetyl-CoA + HCO3- <=> ADP + Orthophosphate + Malonyl-CoA (R00742, EC 6.4.1.2). Catalysed by acetyl-CoA/propionyl-CoA/long-chain acyl-CoA carboxylase, biotin carboxylase, biotin carboxyl carrier protein: CBE74_02880.
2) Malonyl-CoA => Malonyl-[acyl-carrier protein]. Malonyl-CoA + Acyl-carrier protein <=> CoA + Malonyl-[acyl-carrier protein] (R01626, EC 2.3.1.-). Catalysed by fatty acid synthase, bacteria type: CBE74_09365.
3) From the substrate of step 1: Acetyl-CoA => Acetyl-[acyl-carrier protein]. Acetyl-CoA + Acyl-carrier protein <=> CoA + Acetyl-[acyl-carrier protein] (R01624, EC 2.3.1.-). Catalysed by fatty acid synthase, bacteria type: CBE74_09365.
4) Acetyl-[acyl-carrier protein] + Malonyl-[acyl-carrier protein] => Acetoacetyl-[acp]. Reaction R04355 (CBE74_09365), as in step 1 of module M00083.

[Further reactions]
* Hexadecanoic acid => Palmitoyl-CoA. ATP + Hexadecanoic acid + CoA <=> AMP + Palmitoyl-CoA + Diphosphate (R01280, EC 6.2.1.3). Catalysed by long-chain-fatty-acid---CoA ligase: CBE74_01735, CBE74_08815.
* Hexadecanoyl-[acp] => 3-Oxostearoyl-[acp]. Hexadecanoyl-[acp] + Malonyl-[acyl-carrier protein] <=> 3-Oxostearoyl-[acp] + Acyl-carrier protein + CO2 (R07762, EC 2.3.1.-). Catalysed by fatty acid synthase, bacteria type: CBE74_09365.
* 3-Oxostearoyl-[acp] => (3R)-3-Hydroxyoctadecanoyl-[acyl-carrier protein]. 3-Oxostearoyl-[acp] + NADPH + H+ <=> (3R)-3-Hydroxyoctadecanoyl-[acyl-carrier protein] + NADP+ (R07763, EC 2.3.1.-). Catalysed by fatty acid synthase, bacteria type: CBE74_09365.
* (3R)-3-Hydroxyoctadecanoyl-[acyl-carrier protein] => (2E)-Octadecenoyl-[acp]. (3R)-3-Hydroxyoctadecanoyl-[acyl-carrier protein] <=> (2E)-Octadecenoyl-[acp] + H2O (R07764, EC 2.3.1.-). Catalysed by fatty acid synthase, bacteria type: CBE74_09365.
* (2E)-Octadecenoyl-[acp] => Octadecanoyl-[acyl-carrier protein]. (2E)-Octadecenoyl-[acp] + NADH + H+ <=> Octadecanoyl-[acyl-carrier protein] + NAD+ (R07765, EC 2.3.1.-). Catalysed by fatty acid synthase, bacteria type: CBE74_09365.
* Hexadecanoyl-[acp] => Palmitoyl-CoA. Hexadecanoyl-[acp] + CoA <=> Palmitoyl-CoA + Acyl-carrier protein (R10700, EC 2.3.1.-). Catalysed by fatty acid synthase, bacteria type: CBE74_09365.
* Links Stearoyl-CoA and Oleoyl-CoA. Stearoyl-CoA + NADPH + H+ + Oxygen <=> Oleoyl-CoA + NADP+ + 2 H2O (R12048, EC 1.14.19.-). Catalysed by NADPH-dependent stearoyl-CoA 9-desaturase: CBE74_03140; stearoyl-CoA 9-desaturase NADPH oxidoreductase: CBE74_03135.

[Modules complete in this genome]
* beta-Oxidation, acyl-CoA synthesis (M00086)
* Fatty acid biosynthesis, elongation (M00083)
